One subsystem of blankName (QuantitativeBiology/ai-hackathon-humangem), a genome-scale metabolic model of Homo sapiens: 10 reactions and 106 genes.

1. diphosphate phosphohydrolase, EC 3.6.1.1
   H2O + PPi -> H+ + 2 Pi  (endoplasmic reticulum)
   Genes: LHPP or PPA2 or PRUNE1 or PPA1
   Evidence: PMID 10542310, 16300924
   Rhea 24577, 24576; KEGG R00004; MetaNetX MNXR100808

2. diphosphate phosphohydrolase, EC 3.6.1.1
   H2O + PPi -> H+ + 2 Pi  (cytosol)
   Genes: LHPP or PPA2 or PRUNE1 or PPA1
   Evidence: PMID 10542310, 16300924
   Rhea 24577, 24576; KEGG R00004; MetaNetX MNXR100808

3. diphosphate phosphohydrolase, EC 3.6.1.1
   H2O + PPi -> H+ + 2 Pi  (peroxisome)
   Genes: LHPP or PPA2 or PRUNE1 or PPA1
   Evidence: PMID 10542310, 16300924
   Rhea 24577, 24576; KEGG R00004; MetaNetX MNXR100808

4. MAR06911, EC 1.5.5.1
   FADH2 + ubiquinone <-> FAD + ubiquinol  (mitochondria)
   Genes: ETFA or ETFB or ETFDH or PRODH or PRODH2 or GPD2 or DHODH or CHDH
   Evidence: PMID 34428349

5. diphosphate phosphohydrolase, EC 3.6.1.1
   H2O + PPi -> H+ + 2 Pi  (mitochondria)
   Genes: LHPP or PPA2 or PRUNE1 or PPA1
   Evidence: PMID 10542310, 16300924
   Rhea 24577, 24576; KEGG R00004; MetaNetX MNXR100808

6. ATP phosphohydrolase, EC 3.6.1.3, 3.6.1.5, 3.6.3.1, 3.6.3.10, 3.6.3.14, 3.6.3.8, 3.6.3.9, 3.6.4.3, 3.6.4.4, 3.6.4.6, 3.6.4.12, 3.6.4.13
   ADP [mitochondria] + Pi [mitochondria] + 3 H+ [inner mitochondria] -> ATP [mitochondria] + 2 H+ [mitochondria] + H2O [mitochondria]
   Genes: ATP5F1D and ATP5F1B and ATP5PB and ATP5F1E and ATP5MC2 and ATP5F1A and ATP5MC3 and ATP5PF and ATP5MJ and ATP5MC1 and ATP5F1C and ATP5MG and ATP5PD and ATP5ME and ATP5MK and MT-ATP6 and MT-ATP8 and ATP5MF and ATP5PO and ATP5MGL and ATP5F1EP2
   Evidence: PMID 2687158
   Rhea 13065; KEGG R00086; MetaNetX MNXR96131, MNXR96136

7. NADH:ubiquinone oxidoreductase, EC 1.6.5.3
   5 H+ [mitochondria] + NADH [mitochondria] + ubiquinone [mitochondria] -> NAD+ [mitochondria] + ubiquinol [mitochondria] + 4 H+ [inner mitochondria]
   Genes: NDUFAB1 and NDUFS1 and NDUFB4 and NDUFB2 and NDUFB7 and NDUFC1 and NDUFS8 and NDUFS7 and NDUFB3 and NDUFA8 and NDUFA1 and NDUFA5 and NDUFA10 and NDUFA2 and NDUFB5 and NDUFA9 and NDUFB10 and NDUFS6 and NDUFB11 and NDUFB9 and NDUFC2 and NDUFS2 and NDUFV3 and NDUFS4 and NDUFB6 and NDUFB8 and NDUFV1 and NDUFS5 and NDUFA3 and NDUFA11 and NDUFV2 and NDUFB1 and NDUFA12 and NDUFA6 and NDUFA13 and COXFA4 and MT-ND6 and MT-ND2 and MT-ND5 and MT-ND3 and MT-ND4 and MT-ND1 and MT-ND4L and NDUFS3 and NDUFA7
   Evidence: PMID 27626371, 12611891
   Rhea 23152; KEGG R02163; MetaNetX MNXR101870

8. ferrocytochrome-c:oxygen oxidoreductase, EC 1.9.3.1
   4 ferrocytochrome C [mitochondria] + 8 H+ [mitochondria] + O2 [mitochondria] -> 4 ferricytochrome C [mitochondria] + 2 H2O [mitochondria] + 4 H+ [inner mitochondria]
   Genes: MT-CO1 and MT-CO2 and MT-CO3 and (COX4I1 or COX4I2) and COX5A and COX5B and (COX6A1 or COX6A2) and (COX6B1 or COX6B2) and COX6C and (COX7A1 or COX7A2) and COX7B and COX7B2 and COX7C and COX8A and COXFA4
   Evidence: PMID 3030416
   Rhea 11436; KEGG R00081; MetaNetX MNXR106380

9. MAR06918, EC 1.10.2.2
   2 ferricytochrome C [mitochondria] + 2 H+ [mitochondria] + ubiquinol [mitochondria] -> 2 ferrocytochrome C [mitochondria] + ubiquinone [mitochondria] + 4 H+ [inner mitochondria]
   Genes: UQCRC1 and UQCR11 and UQCRC2 and UQCRB and UQCRQ and UQCRFS1 and UQCRH and CYC1 and UQCR10 and MT-CYB
   Evidence: PMID 459885
   Rhea 11484; KEGG R02161; MetaNetX MNXR107339

10. CYOOm3i
   4 ferrocytochrome C [mitochondria] + 7.92 H+ [mitochondria] + O2 [mitochondria] -> 4 ferricytochrome C [mitochondria] + 1.96 H2O [mitochondria] + 0.02 O2- [mitochondria] + 4 H+ [inner mitochondria]
   Genes: MT-CO1 and MT-CO2 and MT-CO3 and (COX4I1 or COX4I2) and COX5A and COX5B and (COX6A1 or COX6A2) and (COX6B1 or COX6B2) and COX6C and (COX7A1 or COX7A2) and COX7B and COX7B2 and COX7C and COX8A and COXFA4
   Note: This is ROS version of Complex IV, and blocked by default Closed in the default model.

Genes: LHPP, PPA2, PRUNE1, PPA1, ETFA, ETFB, ETFDH, PRODH, PRODH2, GPD2, DHODH, CHDH, MT-CO1, MT-CO2, MT-CO3, COX4I1, COX4I2, COX5A, COX5B, COX6A1, COX6A2, COX6B1, COX6B2, COX6C, COX7A1, COX7A2, COX7B, COX7B2, COX7C, COX8A, COXFA4, ATP5F1D, ATP5F1B, ATP5PB, ATP5F1E, ATP5MC2, ATP5F1A, ATP5MC3, ATP5PF, ATP5MJ, ATP5MC1, ATP5F1C, ATP5MG, ATP5PD, ATP5ME, ATP5MK, MT-ATP6, MT-ATP8, ATP5MF, ATP5PO, ATP5MGL, ATP5F1EP2, UQCRC1, UQCR11, UQCRC2, UQCRB, UQCRQ, UQCRFS1, UQCRH, CYC1, UQCR10, MT-CYB, NDUFAB1, NDUFS1, NDUFB4, NDUFB2, NDUFB7, NDUFC1, NDUFS8, NDUFS7, NDUFB3, NDUFA8, NDUFA1, NDUFA5, NDUFA10, NDUFA2, NDUFB5, NDUFA9, NDUFB10, NDUFS6, NDUFB11, NDUFB9, NDUFC2, NDUFS2, NDUFV3, NDUFS4, NDUFB6, NDUFB8, NDUFV1, NDUFS5, NDUFA3, NDUFA11, NDUFV2, NDUFB1, NDUFA12, NDUFA6, NDUFA13, MT-ND6, MT-ND2, MT-ND5, MT-ND3, MT-ND4, MT-ND1, MT-ND4L, NDUFS3, NDUFA7

Subsystem: Oxidative phosphorylation